Organism: Bos taurus
Category: Metabolic
Propagated by homology from PW038191

Description:
A triglyceride (TG, triacylglycerol, TAG, or triacylglyceride) is an ester derived from glycerol and three fatty acids. Triglycerides are the main constituents of body fat in humans and other animals, as well as vegetable fat. They are also present in the blood to enable the bidirectional transference of adipose fat and blood glucose from the liver, and are a major component of human skin oils (Wikipedia). De novo biosynthesis of triglycerides is also known as the phosphatidic acid pathway, and it is mainly associated with the liver and adipose tissue. All membrane-localized enzymes are coloured dark green in the image. First, dihydroxyacetone phosphate (or glycerone phosphate) from glycolysis is used by the cytosolic enzyme glycerol-3-phosphate dehydrogenase [NAD(+)] to synthesize sn-glycerol 3-phosphate. Second, the mitochondrial outer membrane enzyme glycerol-3-phosphate acyltransferase esterifies an acyl-group to the sn-1 position of sn-glycerol 3-phosphate to form 1-acyl-sn-glycerol 3-phosphate (lysophosphatidic acid or LPA). The next three steps are localized to the endoplasmic reticulum membrane. The enzyme 1-acyl-sn-glycerol-3-phosphate acyltransferase converts LPA into phosphatidic acid (1,2-diacyl-sn-glycerol 3-phosphate) by esterifying an acyl-group to the sn-2 position of the glycerol backbone. Next, magnesium-dependent phosphatidate phosphatase catalyzes the conversion of phosphatidic acid into diacylglycerol. Last, the enzyme diacylglycerol O-acyltransferase synthesizes triacylglycerol from diacylglycerol and a fatty acyl-CoA.

Proteins:
Glycerol-3-phosphate dehydrogenase [NAD(+)], cytoplasmic (GPD1, Q5EA88); Dihydroxyacetone phosphate acyltransferase (GNPAT, A4IF87); Lipin 1 (LPIN1, E1BPE8); Diacylglycerol O-acyltransferase 1 (DGAT1, Q8MK44); 1-acyl-sn-glycerol-3-phosphate acyltransferase alpha (AGPAT1, Q95JH2)

Metabolites:
Anteisopentadecanoyl-CoA; Coenzyme A; DG(8:0/19:0/0:0); Dihydroxyacetone phosphate; Glycerol 3-phosphate; Hydrogen Ion; LPA(8:0/0:0); NAD; NADH; Nonadecanoyl-CoA; Octanoyl-CoA; PA(8:0/19:0); Phosphate; TG(8:0/19:0/a-15:0); Water

Steps:
1. NADH + Dihydroxyacetone phosphate + Hydrogen Ion => NAD + Glycerol 3-phosphate; catalysed by Glycerol-3-phosphate dehydrogenase [NAD(+)], cytoplasmic (GPD1)
2. Octanoyl-CoA + Glycerol 3-phosphate => Coenzyme A + LPA(8:0/0:0); catalysed by Dihydroxyacetone phosphate acyltransferase (GNPAT)
3. Transport: LPA(8:0/0:0) [Mitochondrial Outer Membrane] => LPA(8:0/0:0) [Endoplasmic Reticulum Membrane]
4. LPA(8:0/0:0) + Nonadecanoyl-CoA => Coenzyme A + PA(8:0/19:0); catalysed by 1-acyl-sn-glycerol-3-phosphate acyltransferase alpha (AGPAT1)
5. Water + PA(8:0/19:0) => DG(8:0/19:0/0:0) + Phosphate; catalysed by Lipin 1 (LPIN1)
6. Anteisopentadecanoyl-CoA + DG(8:0/19:0/0:0) => Coenzyme A + TG(8:0/19:0/a-15:0); catalysed by Diacylglycerol O-acyltransferase 1 (DGAT1)

Linked pathways:
Glycolysis via Dihydroxyacetone phosphate

References:
PMID 8944226

Pathway: De Novo Triacylglycerol Biosynthesis TG(8:0/19:0/a-15:0) (SMP0110186, PW111229)